# Biosynthesis of secondary metabolites - Vreelandella venusta Y2 (part 3 of 3)
KEGG pathway hhh01110
Organism: Vreelandella venusta Y2 (Prokaryotes > Bacteria > other Gammaproteobacteria > Vreelandella)
Genes are placed on KEGG's reference pathway by orthology. The organism may not use every step.
Only part of this genome's gene assignments is listed here.

[Further reactions]
* Phosphatidyl-N-methylethanolamine <=> Phosphatidyl-N-dimethylethanolamine. S-Adenosyl-L-methionine + Phosphatidyl-N-methylethanolamine <=> S-Adenosyl-L-homocysteine + Phosphatidyl-N-dimethylethanolamine (R03424, EC 2.1.1.71). Catalysed by phosphatidylethanolamine/phosphatidyl-N-methylethanolamine N-methyltransferase: CLM76_08910.
* Phosphatidyl-N-dimethylethanolamine <=> Phosphatidylcholine. S-Adenosyl-L-methionine + Phosphatidyl-N-dimethylethanolamine <=> S-Adenosyl-L-homocysteine + Phosphatidylcholine (R01320, EC 2.1.1.71). Catalysed by phosphatidylethanolamine/phosphatidyl-N-methylethanolamine N-methyltransferase: CLM76_08910.
* ADP <=> ATP. ATP + NDP <=> ADP + Nucleoside triphosphate (R00331, EC 2.7.4.6). Catalysed by nucleoside-diphosphate kinase: CLM76_09120.
* L-Glutamate 5-semialdehyde <=> L-Glutamyl 5-phosphate. L-Glutamate 5-semialdehyde + Orthophosphate + NADP+ <=> L-Glutamyl 5-phosphate + NADPH + H+ (R03313, EC 1.2.1.41). Catalysed by glutamate-5-semialdehyde dehydrogenase: CLM76_13880.
* N-Acetyl-L-glutamate 5-semialdehyde <=> N-Acetyl-L-glutamate 5-phosphate. N-Acetyl-L-glutamate 5-semialdehyde + Orthophosphate + NADP+ <=> N-Acetyl-L-glutamate 5-phosphate + NADPH + H+ (R03443, EC 1.2.1.38). Catalysed by N-acetyl-gamma-glutamyl-phosphate reductase: CLM76_05495.
* S-Adenosylmethioninamine + Putrescine <=> Spermidine. S-Adenosylmethioninamine + Putrescine <=> 5'-Methylthioadenosine + Spermidine (R01920, EC 2.5.1.16). Catalysed by spermidine synthase: CLM76_06535.
* sn-Glycerol 3-phosphate <=> Glycerone phosphate. sn-Glycerol 3-phosphate + NAD+ <=> Glycerone phosphate + NADH + H+ (R00842, EC 1.1.1.94). Catalysed by glycerol-3-phosphate dehydrogenase (NAD(P)+): CLM76_17145.
* sn-Glycerol 3-phosphate <=> Glycerone phosphate. sn-Glycerol 3-phosphate + NADP+ <=> Glycerone phosphate + NADPH + H+ (R00844, EC 1.1.1.94). Catalysed by glycerol-3-phosphate dehydrogenase (NAD(P)+): CLM76_17145.
* sn-Glycerol 3-phosphate <=> Glycerone phosphate. sn-Glycerol 3-phosphate + FAD <=> Glycerone phosphate + FADH2 (R00848, EC 1.1.5.3). Catalysed by glycerol-3-phosphate dehydrogenase: CLM76_16125.
* sn-Glycerol 3-phosphate <=> 1-Acyl-sn-glycerol 3-phosphate. Acyl phosphate + sn-Glycerol 3-phosphate <=> 1-Acyl-sn-glycerol 3-phosphate + Orthophosphate (R12241, EC 2.3.1.275). Catalysed by acyl phosphate:glycerol-3-phosphate acyltransferase: CLM76_01450.
* D-Ribulose 5-phosphate <=> D-Xylulose 5-phosphate (R01529, EC 5.1.3.1). Catalysed by ribulose-phosphate 3-epimerase: CLM76_12550.
* 2-Polyprenyl-6-methoxy-1,4-benzoquinone <=> 2-Polyprenyl-3-methyl-6-methoxy-1,4-benzoquinone. 2-Polyprenyl-6-methoxy-1,4-benzoquinone + S-Adenosyl-L-methionine <=> 2-Polyprenyl-3-methyl-6-methoxy-1,4-benzoquinone + S-Adenosyl-L-homocysteine (R08774). Catalysed by demethylmenaquinone methyltransferase / 2-methoxy-6-polyprenyl-1,4-benzoquinol methylase: CLM76_02535.
* 2-Polyprenyl-3-methyl-6-methoxy-1,4-benzoquinone <=> 2-Polyprenyl-3-methyl-5-hydroxy-6-methoxy-1,4-benzoquinone. 2-Polyprenyl-3-methyl-6-methoxy-1,4-benzoquinone + Reduced acceptor + Oxygen <=> 2-Polyprenyl-3-methyl-5-hydroxy-6-methoxy-1,4-benzoquinone + Acceptor + H2O (R08775, EC 1.14.13.-). Catalysed by 3-demethoxyubiquinol 3-hydroxylase: CLM76_09740.
* D-Fructose 6-phosphate <=> D-Fructose 1,6-bisphosphate. ATP + D-Fructose 6-phosphate <=> ADP + D-Fructose 1,6-bisphosphate (R00756, EC 2.7.1.11). Catalysed by ATP-dependent phosphofructokinase / diphosphate-dependent phosphofructokinase: CLM76_15865.
* D-Fructose 1,6-bisphosphate <=> Glycerone phosphate + D-Glyceraldehyde 3-phosphate (R01068, EC 4.1.2.13). Catalysed by fructose-bisphosphate aldolase, class II: CLM76_05130.
* D-Glyceraldehyde 3-phosphate <=> Glycerone phosphate (R01015, EC 5.3.1.1). Catalysed by triosephosphate isomerase (TIM): CLM76_03660.
* D-Glyceraldehyde 3-phosphate <=> 3-Phospho-D-glyceroyl phosphate. D-Glyceraldehyde 3-phosphate + Orthophosphate + NAD+ <=> 3-Phospho-D-glyceroyl phosphate + NADH + H+ (R01061, EC 1.2.1.12). Catalysed by glyceraldehyde 3-phosphate dehydrogenase (phosphorylating): gap (CLM76_13365), CLM76_13985.
* D-Glyceraldehyde 3-phosphate + D-Fructose 6-phosphate <=> D-Erythrose 4-phosphate + D-Xylulose 5-phosphate. D-Fructose 6-phosphate + D-Glyceraldehyde 3-phosphate <=> D-Erythrose 4-phosphate + D-Xylulose 5-phosphate (R01067, EC 2.2.1.1). Catalysed by transketolase: tkt (CLM76_05105).
* D-Glyceraldehyde 3-phosphate + Sedoheptulose 7-phosphate <=> D-Xylulose 5-phosphate + D-Ribose 5-phosphate. Sedoheptulose 7-phosphate + D-Glyceraldehyde 3-phosphate <=> D-Ribose 5-phosphate + D-Xylulose 5-phosphate (R01641, EC 2.2.1.1). Catalysed by transketolase: tkt.
* D-Ribose 5-phosphate <=> 5-Phospho-alpha-D-ribose 1-diphosphate. ATP + D-Ribose 5-phosphate <=> AMP + 5-Phospho-alpha-D-ribose 1-diphosphate (R01049, EC 2.7.6.1). Catalysed by ribose-phosphate pyrophosphokinase: CLM76_12355.
* D-Ribose 5-phosphate <=> D-Ribulose 5-phosphate (R01056, EC 5.3.1.6). Catalysed by ribose 5-phosphate isomerase A: CLM76_05275.
* D-Glyceraldehyde 3-phosphate + Sedoheptulose 7-phosphate <=> D-Erythrose 4-phosphate + D-Fructose 6-phosphate. Sedoheptulose 7-phosphate + D-Glyceraldehyde 3-phosphate <=> D-Erythrose 4-phosphate + D-Fructose 6-phosphate (R08575, EC 2.2.1.2). Catalysed by transaldolase: tal (CLM76_12900).
* D-Fructose 6-phosphate <=> D-Fructose 1,6-bisphosphate. Diphosphate + D-Fructose 6-phosphate <=> Orthophosphate + D-Fructose 1,6-bisphosphate (R00764, EC 2.7.1.90). Catalysed by ATP-dependent phosphofructokinase / diphosphate-dependent phosphofructokinase: CLM76_15865.
* 2-Oxoadipate <=> Glutaryl-CoA. 2-Oxoadipate + CoA + NAD+ <=> Glutaryl-CoA + CO2 + NADH + H+ (R01933, EC 1.2.1.-). Catalysed by dihydrolipoyl dehydrogenase: lpdA; 2-oxoglutarate dehydrogenase E2 component (dihydrolipoamide succinyltransferase): CLM76_11630.
* Glutaryl-CoA <=> Crotonoyl-CoA. Glutaryl-CoA + Electron-transferring flavoprotein <=> Crotonoyl-CoA + Reduced electron-transferring flavoprotein + CO2 (R02488, EC 1.3.8.6). Catalysed by glutaryl-CoA dehydrogenase: CLM76_09810.
* Indole <=> L-Tryptophan. L-Serine + Indole <=> L-Tryptophan + H2O (R00674, EC 4.2.1.20). Catalysed by tryptophan synthase alpha chain: CLM76_00535, CLM76_14210; tryptophan synthase beta chain: trpB.
* S-Adenosyl-L-methionine <=> S-Adenosylmethioninamine. S-Adenosyl-L-methionine + H+ <=> S-Adenosylmethioninamine + CO2 (R00178, EC 4.1.1.50). Catalysed by S-adenosylmethionine decarboxylase: speD (CLM76_01520).
* Urea <=> Urea-1-carboxylate. ATP + Urea + HCO3- <=> ADP + Orthophosphate + Urea-1-carboxylate (R00774, EC 6.3.4.6). Catalysed by urea/guanidine carboxylase: uca (CLM76_17320).
* Urea-1-carboxylate <=> CO2. Urea-1-carboxylate + H2O <=> 2 CO2 + 2 Ammonia (R00005, EC 3.5.1.54). Catalysed by allophanate hydrolase: atzF (CLM76_17335).
* L-Arginine <=> Agmatine. L-Arginine <=> Agmatine + CO2 (R00566, EC 4.1.1.19). Catalysed by arginine decarboxylase: CLM76_02830.
* Agmatine <=> Putrescine. Agmatine + H2O <=> Putrescine + Urea (R01157, EC 3.5.3.11). Catalysed by agmatinase: speB (CLM76_07275).
* Prephenate <=> 3-(4-Hydroxyphenyl)pyruvate. Prephenate + NAD+ <=> 3-(4-Hydroxyphenyl)pyruvate + CO2 + NADH + H+ (R01728, EC 1.3.1.12). Catalysed by cyclohexadieny/prephenate dehydrogenase / 3-phosphoshikimate 1-carboxyvinyltransferase: CLM76_15715.
* Isocitrate <=> 2-Oxoglutarate. Isocitrate + NAD+ <=> 2-Oxoglutarate + CO2 + NADH + H+ (R00709, EC 1.1.1.41). Catalysed by isocitrate dehydrogenase (NAD+): CLM76_01640.
* Isocitrate <=> Oxalosuccinate. Isocitrate + NADP+ <=> Oxalosuccinate + NADPH + H+ (R01899, EC 1.1.1.42). Catalysed by isocitrate dehydrogenase: CLM76_11815.
* Oxalosuccinate <=> 2-Oxoglutarate. Oxalosuccinate <=> 2-Oxoglutarate + CO2 (R00268, EC 1.1.1.42). Catalysed by isocitrate dehydrogenase: CLM76_11815.
* (S)-Malate <=> Oxaloacetate. (S)-Malate + Quinone <=> Oxaloacetate + Hydroquinone (R00361, EC 1.1.5.4). Catalysed by malate dehydrogenase (quinone): mqo (CLM76_00640).
* (S)-Malate <=> Fumarate. (S)-Malate <=> Fumarate + H2O (R01082, EC 4.2.1.2). Catalysed by fumarate hydratase, class I: CLM76_15430; fumarate hydratase, class II: aspA (CLM76_14325).
* D-Glucose 1-phosphate <=> alpha-D-Glucose 6-phosphate (R00959, EC 5.4.2.2). Catalysed by phosphoglucomutase: CLM76_17620; phosphomannomutase / phosphoglucomutase: CLM76_08400.
* alpha-D-Glucose 6-phosphate <=> beta-D-Glucose 6-phosphate (R02739, EC 5.1.3.15, 5.3.1.9). Catalysed by glucose-6-phosphate 1-epimerase: CLM76_11705; glucose-6-phosphate isomerase: CLM76_13330, CLM76_17385, CLM76_17615.
* beta-D-Glucose 6-phosphate <=> D-Glucono-1,5-lactone 6-phosphate. beta-D-Glucose 6-phosphate + NADP+ <=> D-Glucono-1,5-lactone 6-phosphate + NADPH + H+ (R02736, EC 1.1.1.363, 1.1.1.49). Catalysed by glucose-6-phosphate 1-dehydrogenase: zwf (CLM76_13470).
* D-Glucono-1,5-lactone 6-phosphate <=> 6-Phospho-D-gluconate. D-Glucono-1,5-lactone 6-phosphate + H2O <=> 6-Phospho-D-gluconate (R02035, EC 3.1.1.31). Catalysed by 6-phosphogluconolactonase: pgl (CLM76_13475).
* beta-D-Glucose 6-phosphate <=> D-Glucono-1,5-lactone 6-phosphate. beta-D-Glucose 6-phosphate + NAD+ <=> D-Glucono-1,5-lactone 6-phosphate + NADH + H+ (R10907, EC 1.1.1.363). Catalysed by glucose-6-phosphate 1-dehydrogenase: zwf.
* alpha-D-Glucose 6-phosphate <=> beta-D-Fructose 6-phosphate (R02740, EC 5.3.1.9). Catalysed by glucose-6-phosphate isomerase: CLM76_13330, CLM76_17385, CLM76_17615.
* alpha-D-Glucose 6-phosphate <=> D-Fructose 6-phosphate (R13199, EC 5.3.1.9). Catalysed by glucose-6-phosphate isomerase: CLM76_13330, CLM76_17385, CLM76_17615.
* D-Glucose 1-phosphate <=> D-Glucose 6-phosphate (R08639, EC 5.4.2.2). Catalysed by phosphoglucomutase: CLM76_17620; phosphomannomutase / phosphoglucomutase: CLM76_08400.
* D-Glucose 6-phosphate <=> D-Glucose. ATP + D-Glucose <=> ADP + D-Glucose 6-phosphate (R00299, EC 2.7.1.2). Catalysed by glucokinase: glk (CLM76_13530).
* D-Gluconic acid <=> 6-Phospho-D-gluconate. ATP + D-Gluconic acid <=> ADP + 6-Phospho-D-gluconate (R01737, EC 2.7.1.12). Catalysed by gluconokinase: CLM76_11330.
* D-Glucose <=> D-Glucono-1,5-lactone. D-Glucose + Ubiquinone <=> D-Glucono-1,5-lactone + Ubiquinol (R06620, EC 1.1.5.2). Catalysed by quinoprotein glucose dehydrogenase: CLM76_00605.
* D-Glucose 6-phosphate <=> D-Fructose 6-phosphate (R00771, EC 5.3.1.9). Catalysed by glucose-6-phosphate isomerase: CLM76_13330, CLM76_17385, CLM76_17615.
* 1D-myo-Inositol 3-phosphate <=> myo-Inositol. 1D-myo-Inositol 3-phosphate + H2O <=> myo-Inositol + Orthophosphate (R01187, EC 3.1.3.25). Catalysed by myo-inositol-1(or 4)-monophosphatase: CLM76_09150, CLM76_15645.
* L-Homoserine <=> O-Succinyl-L-homoserine. Succinyl-CoA + L-Homoserine <=> CoA + O-Succinyl-L-homoserine (R01777, EC 2.3.1.46). Catalysed by homoserine O-acetyltransferase/O-succinyltransferase: CLM76_03530, CLM76_09710.
* Succinate <=> Succinyl-CoA. ATP + Succinate + CoA <=> ADP + Orthophosphate + Succinyl-CoA (R00405, EC 6.2.1.5). Catalysed by succinyl-CoA synthetase alpha subunit: CLM76_11645; succinyl-CoA synthetase beta subunit: CLM76_11640.
* Succinate <=> Fumarate. Quinone + Succinate <=> Hydroquinone + Fumarate (R02164, EC 1.3.5.1). Catalysed by succinate dehydrogenase flavoprotein subunit: CLM76_11615; succinate dehydrogenase iron-sulfur subunit: sdhB (CLM76_11620); succinate dehydrogenase cytochrome b subunit: sdhC (CLM76_11605); succinate dehydrogenase membrane anchor subunit: sdhD (CLM76_11610); succinate dehydrogenase flavoprotein subunit: CLM76_07765; succinate dehydrogenase iron-sulfur subunit: CLM76_07770; succinate dehydrogenase subunit C: CLM76_07775; succinate dehydrogenase subunit D: CLM76_07780.
* L-Threonine <=> Glycine. L-Threonine <=> Glycine + Acetaldehyde (R00751, EC 4.1.2.48). Catalysed by threonine aldolase: CLM76_00265, CLM76_10380.
* L-Threonine <=> 2-Oxobutanoate. L-Threonine <=> 2-Oxobutanoate + Ammonia (R00996, EC 4.3.1.19). Catalysed by threonine dehydratase: ilvA.
* Penicillin <=> Penicilloic acid. Penicillin + H2O <=> Penicilloic acid (R06363, EC 3.5.2.6). Catalysed by beta-lactamase class A: CLM76_08310, CLM76_10945.
* Fe-coproporphyrin III <=> Coproporphyrin III. Fe-coproporphyrin III + 2 H+ <=> Coproporphyrin III + Fe2+ (R11329, EC 4.99.1.9). Catalysed by protoporphyrin/coproporphyrin ferrochelatase: CLM76_00160.
* Aminofructose 6-phosphate <=> Iminoerythrose 4-phosphate. Aminofructose 6-phosphate + D-Ribose 5-phosphate <=> Iminoerythrose 4-phosphate + Sedoheptulose 7-phosphate (R06590, EC 2.2.1.1). Catalysed by transketolase: tkt.
* AMP <=> ADP. ATP + AMP <=> 2 ADP (R00127, EC 2.7.4.3). Catalysed by adenylate kinase: CLM76_02370.
* IMP <=> 1-(5'-Phosphoribosyl)-5-formamido-4-imidazolecarboxamide. IMP + H2O <=> 1-(5'-Phosphoribosyl)-5-formamido-4-imidazolecarboxamide (R01127, EC 3.5.4.10). Catalysed by phosphoribosylaminoimidazolecarboxamide formyltransferase / IMP cyclohydrolase: purH (CLM76_15910).
* IMP <=> Xanthosine 5'-phosphate. IMP + NAD+ + H2O <=> Xanthosine 5'-phosphate + NADH + H+ (R01130, EC 1.1.1.205). Catalysed by IMP dehydrogenase: CLM76_10130.
* Xanthosine 5'-phosphate <=> Xanthine. Xanthosine 5'-phosphate + Diphosphate <=> Xanthine + 5-Phospho-alpha-D-ribose 1-diphosphate (R02142, EC 2.4.2.22, 2.4.2.8). Catalysed by hypoxanthine phosphoribosyltransferase: CLM76_14450; xanthine phosphoribosyltransferase: CLM76_14380.
* Xanthosine 5'-phosphate <=> Xanthosine. Xanthosine 5'-phosphate + H2O <=> Xanthosine + Orthophosphate (R02719, EC 3.1.3.5). Catalysed by 5'-nucleotidase: CLM76_14095; 5'/3'-nucleotidase: CLM76_01555.
* Xanthosine <=> Xanthine. Xanthosine + Orthophosphate <=> Xanthine + alpha-D-Ribose 1-phosphate (R02297, EC 2.4.2.1). Catalysed by purine-nucleoside phosphorylase: deoD (CLM76_10740).
* L-Asparagine <=> L-Aspartate. L-Asparagine + H2O <=> L-Aspartate + Ammonia (R00485, EC 3.5.1.1). Catalysed by L-asparaginase: ansA (CLM76_01805), CLM76_07515, CLM76_14530.
* Sulfate <=> Adenylyl sulfate. ATP + Sulfate <=> Diphosphate + Adenylyl sulfate (R00529, EC 2.7.7.4). Catalysed by sulfate adenylyltransferase subunit 1: CLM76_17445; sulfate adenylyltransferase subunit 2: CLM76_17450.
* N-Acetylornithine <=> L-Ornithine. N-Acetylornithine + H2O <=> Acetate + L-Ornithine (R00669, EC 3.5.1.16). Catalysed by acetylornithine deacetylase: argE (CLM76_04030).
* Ethanol <=> Acetaldehyde. Ethanol + NADP+ <=> Acetaldehyde + NADPH + H+ (R00746, EC 1.1.1.2). Catalysed by alcohol dehydrogenase (NADP+): CLM76_00620.
* Ethanol <=> Acetaldehyde. Ethanol + NAD+ <=> Acetaldehyde + NADH + H+ (R00754, EC 1.1.1.1). Catalysed by alcohol dehydrogenase: CLM76_05915; S-(hydroxymethyl)glutathione dehydrogenase / alcohol dehydrogenase: CLM76_01405; alcohol dehydrogenase, propanol-preferring: CLM76_05915, CLM76_01925.
* 5-Phosphoribosylamine <=> 5-Phospho-alpha-D-ribose 1-diphosphate. 5-Phosphoribosylamine + Diphosphate + L-Glutamate <=> L-Glutamine + 5-Phospho-alpha-D-ribose 1-diphosphate + H2O (R01072, EC 2.4.2.14). Catalysed by amidophosphoribosyltransferase: CLM76_14235.
* L-Leucine <=> 4-Methyl-2-oxopentanoate. L-Leucine + 2-Oxoglutarate <=> 4-Methyl-2-oxopentanoate + L-Glutamate (R01090, EC 2.6.1.42). Catalysed by branched-chain amino acid aminotransferase: CLM76_08760, CLM76_09580.
* Butanoyl-CoA <=> Crotonoyl-CoA. Butanoyl-CoA + NAD+ <=> Crotonoyl-CoA + NADH + H+ (R01171, EC 1.3.1.44). Catalysed by enoyl-[acyl-carrier protein] reductase / trans-2-enoyl-CoA reductase (NAD+): CLM76_00975.
* alpha-D-Glucose <=> beta-D-Glucose (R01602, EC 5.1.3.3). Catalysed by aldose 1-epimerase: CLM76_11235.
* beta-D-Glucose <=> beta-D-Glucose 6-phosphate. ATP + beta-D-Glucose <=> ADP + beta-D-Glucose 6-phosphate (R01600, EC 2.7.1.2). Catalysed by glucokinase: glk.
* Apo-[acyl-carrier protein] <=> Acyl-carrier protein. CoA + Apo-[acyl-carrier protein] <=> Adenosine 3',5'-bisphosphate + Acyl-carrier protein (R01625, EC 2.7.8.7). Catalysed by holo-[acyl-carrier protein] synthase: CLM76_16470.
* alpha-D-Glucose <=> alpha-D-Glucose 6-phosphate. ATP + alpha-D-Glucose <=> ADP + alpha-D-Glucose 6-phosphate (R01786, EC 2.7.1.2). Catalysed by glucokinase: glk.
* (S)-3-Hydroxybutanoyl-CoA <=> Acetoacetyl-CoA. (S)-3-Hydroxybutanoyl-CoA + NAD+ <=> Acetoacetyl-CoA + NADH + H+ (R01975, EC 1.1.1.35). Catalysed by 3-hydroxyacyl-CoA dehydrogenase / enoyl-CoA hydratase / 3-hydroxybutyryl-CoA epimerase / enoyl-CoA isomerase: CLM76_13115.
* N-Acetylornithine <=> N-Acetyl-L-glutamate 5-semialdehyde. N-Acetylornithine + 2-Oxoglutarate <=> N-Acetyl-L-glutamate 5-semialdehyde + L-Glutamate (R02283, EC 2.6.1.11). Catalysed by acetylornithine/N-succinyldiaminopimelate aminotransferase: CLM76_00960.
* (R,R)-Butane-2,3-diol <=> (R)-Acetoin. (R,R)-Butane-2,3-diol + NAD+ <=> (R)-Acetoin + NADH + H+ (R02946, EC 1.1.1.4). Catalysed by (R,R)-butanediol dehydrogenase / meso-butanediol dehydrogenase / diacetyl reductase: CLM76_13770.
* (S)-3-Hydroxybutanoyl-CoA <=> Crotonoyl-CoA. (S)-3-Hydroxybutanoyl-CoA <=> Crotonoyl-CoA + H2O (R03026, EC 4.2.1.150, 4.2.1.17). Catalysed by short-chain-enoyl-CoA hydratase: CLM76_02160, CLM76_11175, CLM76_16160; 3-hydroxyacyl-CoA dehydrogenase / enoyl-CoA hydratase / 3-hydroxybutyryl-CoA epimerase / enoyl-CoA isomerase: CLM76_13115.
* Links (S)-2-Methylbutanoyl-CoA and CoA. (S)-2-Methylbutanoyl-CoA + Enzyme N6-(dihydrolipoyl)lysine <=> CoA + [Dihydrolipoyllysine-residue (2-methylpropanoyl)transferase] S-(2-methylbutanoyl)dihydrolipoyllysine (R03174, EC 2.3.1.168). Catalysed by 2-oxoisovalerate dehydrogenase E2 component (dihydrolipoyl transacylase): CLM76_14850.
* 5-Phosphoribosylamine <=> 5'-Phosphoribosylglycinamide. ATP + 5-Phosphoribosylamine + Glycine <=> ADP + Orthophosphate + 5'-Phosphoribosylglycinamide (R04144, EC 6.3.4.13). Catalysed by phosphoribosylamine---glycine ligase: CLM76_00085.
* 5'-Phosphoribosylglycinamide <=> 5'-Phosphoribosyl-N-formylglycinamide. 10-Formyltetrahydrofolate + 5'-Phosphoribosylglycinamide <=> Tetrahydrofolate + 5'-Phosphoribosyl-N-formylglycinamide (R04325, EC 2.1.2.2). Catalysed by phosphoribosylglycinamide formyltransferase 1: CLM76_14300.
* 5'-Phosphoribosyl-N-formylglycinamide <=> 2-(Formamido)-N1-(5'-phosphoribosyl)acetamidine. ATP + 5'-Phosphoribosyl-N-formylglycinamide + L-Glutamine + H2O <=> ADP + Orthophosphate + 2-(Formamido)-N1-(5'-phosphoribosyl)acetamidine + L-Glutamate (R04463, EC 6.3.5.3). Catalysed by phosphoribosylformylglycinamidine synthase: CLM76_02475.
* 2-(Formamido)-N1-(5'-phosphoribosyl)acetamidine <=> Aminoimidazole ribotide. ATP + 2-(Formamido)-N1-(5'-phosphoribosyl)acetamidine <=> ADP + Orthophosphate + Aminoimidazole ribotide (R04208, EC 6.3.3.1). Catalysed by phosphoribosylformylglycinamidine cyclo-ligase: CLM76_14305.
* Aminoimidazole ribotide <=> 5-Carboxyamino-1-(5-phospho-D-ribosyl)imidazole. ATP + Aminoimidazole ribotide + HCO3- <=> ADP + Orthophosphate + 5-Carboxyamino-1-(5-phospho-D-ribosyl)imidazole (R07404, EC 6.3.4.18). Catalysed by 5-(carboxyamino)imidazole ribonucleotide synthase: CLM76_00375.
* 5-Carboxyamino-1-(5-phospho-D-ribosyl)imidazole <=> 1-(5-Phospho-D-ribosyl)-5-amino-4-imidazolecarboxylate (R07405, EC 5.4.99.18). Catalysed by 5-(carboxyamino)imidazole ribonucleotide mutase: purE (CLM76_00380).
* 1-(5-Phospho-D-ribosyl)-5-amino-4-imidazolecarboxylate <=> 1-(5'-Phosphoribosyl)-5-amino-4-(N-succinocarboxamide)-imidazole. ATP + 1-(5-Phospho-D-ribosyl)-5-amino-4-imidazolecarboxylate + L-Aspartate <=> ADP + Orthophosphate + 1-(5'-Phosphoribosyl)-5-amino-4-(N-succinocarboxamide)-imidazole (R04591, EC 6.3.2.6). Catalysed by phosphoribosylaminoimidazole-succinocarboxamide synthase: CLM76_02405.
* 1-(5'-Phosphoribosyl)-5-amino-4-(N-succinocarboxamide)-imidazole <=> 1-(5'-Phosphoribosyl)-5-amino-4-imidazolecarboxamide. 1-(5'-Phosphoribosyl)-5-amino-4-(N-succinocarboxamide)-imidazole <=> Fumarate + 1-(5'-Phosphoribosyl)-5-amino-4-imidazolecarboxamide (R04559, EC 4.3.2.2). Catalysed by adenylosuccinate lyase: CLM76_11790.
* 1-(5'-Phosphoribosyl)-5-amino-4-imidazolecarboxamide <=> 1-(5'-Phosphoribosyl)-5-formamido-4-imidazolecarboxamide. 10-Formyltetrahydrofolate + 1-(5'-Phosphoribosyl)-5-amino-4-imidazolecarboxamide <=> Tetrahydrofolate + 1-(5'-Phosphoribosyl)-5-formamido-4-imidazolecarboxamide (R04560, EC 2.1.2.3). Catalysed by phosphoribosylaminoimidazolecarboxamide formyltransferase / IMP cyclohydrolase: purH.
* (2S,3S)-3-Hydroxy-2-methylbutanoyl-CoA <=> 2-Methylacetoacetyl-CoA. (2S,3S)-3-Hydroxy-2-methylbutanoyl-CoA + NAD+ <=> 2-Methylacetoacetyl-CoA + NADH + H+ (R04203, EC 1.1.1.35). Catalysed by 3-hydroxyacyl-CoA dehydrogenase / enoyl-CoA hydratase / 3-hydroxybutyryl-CoA epimerase / enoyl-CoA isomerase: CLM76_13115.
* (2S,3S)-3-Hydroxy-2-methylbutanoyl-CoA <=> 2-Methylbut-2-enoyl-CoA. (2S,3S)-3-Hydroxy-2-methylbutanoyl-CoA <=> 2-Methylbut-2-enoyl-CoA + H2O (R04204, EC 4.2.1.17). Catalysed by 3-hydroxyacyl-CoA dehydrogenase / enoyl-CoA hydratase / 3-hydroxybutyryl-CoA epimerase / enoyl-CoA isomerase: CLM76_13115.
* 2-Octaprenyl-6-methoxy-1,4-benzoquinone <=> 2-Octaprenyl-3-methyl-6-methoxy-1,4-benzoquinone. 2-Octaprenyl-6-methoxy-1,4-benzoquinone + S-Adenosyl-L-methionine <=> 2-Octaprenyl-3-methyl-6-methoxy-1,4-benzoquinone + S-Adenosyl-L-homocysteine (R04990). Catalysed by demethylmenaquinone methyltransferase / 2-methoxy-6-polyprenyl-1,4-benzoquinol methylase: CLM76_02535.
* 2-Octaprenyl-3-methyl-5-hydroxy-6-methoxy-1,4-benzoquinone <=> Ubiquinone-8. 2-Octaprenyl-3-methyl-5-hydroxy-6-methoxy-1,4-benzoquinone + S-Adenosyl-L-methionine <=> Ubiquinone-8 + S-Adenosyl-L-homocysteine (R05614, EC 2.1.1.64). Catalysed by 2-polyprenyl-6-hydroxyphenyl methylase / 3-demethylubiquinone-9 3-methyltransferase: CLM76_15330.
* 3,5-Dihydroxy-phenylglycine <=> 3,5-Dihydroxyphenylglyoxylate. 3,5-Dihydroxy-phenylglycine + 2-Oxoglutarate <=> 3,5-Dihydroxyphenylglyoxylate + L-Glutamate (R06634, EC 2.6.1.103). Catalysed by (S)-3,5-dihydroxyphenylglycine transaminase: CLM76_06050.
* meso-2,3-Butanediol <=> (S)-Acetoin. meso-2,3-Butanediol + NAD+ <=> (S)-Acetoin + NADH + H+ (R10504, EC 1.1.1.-). Catalysed by (R,R)-butanediol dehydrogenase / meso-butanediol dehydrogenase / diacetyl reductase: CLM76_13770.
* UDP-glucose <=> D-Glucose 1-phosphate. UTP + D-Glucose 1-phosphate <=> Diphosphate + UDP-glucose (R00289, EC 2.7.7.9). Catalysed by UTP--glucose-1-phosphate uridylyltransferase: CLM76_17610.
* D-Fructose <=> D-Fructose 6-phosphate. ATP + D-Fructose <=> ADP + D-Fructose 6-phosphate (R00760, EC 2.7.1.4). Catalysed by fructokinase: CLM76_13520.
* Sucrose <=> D-Fructose. Sucrose + H2O <=> D-Fructose + D-Glucose (R00801, EC 3.2.1.20). Catalysed by alpha-glucosidase: CLM76_13380, CLM76_13410.
* (S)-3-Methyl-2-oxopentanoic acid + Enzyme N6-(lipoyl)lysine <=> [Dihydrolipoyllysine-residue (2-methylpropanoyl)transferase] S-(2-methylbutanoyl)dihydrolipoyllysine + CO2 (R04225, EC 1.2.4.4). Catalysed by 2-oxoisovalerate dehydrogenase E1 component subunit alpha: CLM76_14840; 2-oxoisovalerate dehydrogenase E1 component subunit beta: CLM76_14845.
* Enzyme N6-(dihydrolipoyl)lysine + NAD+ <=> Enzyme N6-(lipoyl)lysine + NADH + H+ (R07618, EC 1.8.1.4). Catalysed by dihydrolipoyl dehydrogenase: lpdA.

[Other genes on the map]
* CLM76_16700: phosphate acyltransferase [K03621; EC 2.3.1.274]
* CLM76_16795: acyltransferase [K12251; EC 3.5.1.53]

[Modules complete in this genome]
* Valine/isoleucine biosynthesis, pyruvate => valine / 2-oxobutanoate => isoleucine (M00019)
* Shikimate pathway, phosphoenolpyruvate + erythrose-4P => chorismate (M00022)
* Tryptophan biosynthesis, chorismate => tryptophan (M00023)
* Riboflavin biosynthesis, plants and bacteria, GTP => riboflavin/FMN/FAD (M00125)
* Histidine biosynthesis, PRPP => histidine (M00026)
* Glyoxylate cycle (M00012)
* Ubiquinone biosynthesis, prokaryotes, chorismate (+ polyprenyl-PP) => ubiquinol (M00117)
* Pantothenate biosynthesis, valine/L-aspartate => pantothenate (M00119)
* Threonine biosynthesis, aspartate => homoserine => threonine (M00018)
* Heme biosynthesis, plants and bacteria, glutamate => heme (M00121)
* Leucine biosynthesis, 2-oxoisovalerate => 2-oxoisocaproate (M00432)
* dTDP-L-Rha biosynthesis, Glc-1P => dTDP-L-Rha (M00793)
* Achromobactin biosynthesis, serine + citrate => achromobactin (M01058)
